One subsystem of AGORA2 Bacillus cereus BAG3O 2, a genome-scale metabolic model of Bacillus cereus BAG3O 2, version 2.01: 15 reactions and 31 genes.

reaction | equation | compartment | EC | gene rule | PMID
ATP:erythritol 4-phosphotransferase | ATP + Erythritol ⇌ ADP + D-Erythritol 4-phosphate | cytosol | - | WP_000760011.1 or IE1_RS22570 | -
D-Fructose 1-Phosphate D-Glyceraldehyde-3-Phosphate-Lyase | D-Fructose 1-phosphate ⇌ Dihydroxyacetone phosphate + D-Glyceraldehyde | cytosol | 4.1.2.13 | IE1_RS01165 | -
Triokinase | ATP + D-Glyceraldehyde → ADP + Glyceraldehyde 3-phosphate + H+ | cytosol | 2.7.1.28 | IE1_RS26805 or IE1_RS17085 or IE1_RS14315 or IE1_RS23940 or IE1_RS26120 or WP_000869582.1 or IE1_RS21035 | -
Fructose-2, 6-Bisphosphate 2-Phosphatase | beta-D-fructofuranose 2,6-bisphosphate(4-) + H2O → D-Fructose 6-phosphate + phosphate | cytosol | 3.1.3.46 | IE1_RS07265 or IE1_RS12270 | -
ADP:D-fructose-6-phosphate 1-phosphotransferase | ADP + D-Fructose 6-phosphate ⇌ AMP + D-Fructose 1,6-bisphosphate + H+ | cytosol | - | IE1_RS24480 or WP_001132861.1 | -
ITP:D-fructose-6-phosphate 1-phosphotransferase | D-Fructose 6-phosphate + ITP(3-) ⇌ D-Fructose 1,6-bisphosphate + H+ + IDP(3-) | cytosol | - | IE1_RS00305 or IE1_RS00310 or WP_000148218.1 | -
Mannose-6-Phosphate Isomerase | D-Mannose 6-phosphate ⇌ D-Fructose 6-phosphate | cytosol | 5.3.1.8 | IE1_RS13130 or WP_000138689.1 or IE1_RS27880 | -
UTP:D-Fructose-6-Phosphate 1-Phosphotransferase | D-Fructose 6-phosphate + UTP → D-Fructose 1,6-bisphosphate + H+ + UDP | cytosol | - | IE1_RS00310 or IE1_RS00305 or WP_000148218.1 | -
Fucokinase | ATP + L-fucose → ADP + L-Fucose 1-phosphate + H+ | cytosol | 2.7.1.52 | IE1_RS09215 or WP_000640835.1 | -
mannose-1-phosphate guanylyltransferase | GTP + H+ + D-Mannose 1-phosphate → GDP-alpha-D-mannose(2-) + Diphosphate | cytosol | 2.7.7.13 | IE1_RS06435 or IE1_RS06435 | -
Phosphomannomutase | D-Mannose 1-phosphate ⇌ D-Mannose 6-phosphate | cytosol | 5.4.2.8 | IE1_RS06435 | -
salicylaldehyde:NAD+ oxidoreductase | H2O + NAD+ + Salicylaldehyde ⇌ 2 H+ + NADH + Salicylic acid, o-Hydroxybenzoic acid | cytosol | - | IE1_RS16125 or WP_000726549.1 or WP_000414846.1 or IE1_RS08795 | -
xylose isomerase | D-glucose ⇌ D-Fructose | cytosol | 5.3.1.5 | WP_000103658.1 or IE1_RS03270 | -
Hexokinase (D-Fructose:ATP) | ATP + D-Fructose → ADP + D-Fructose 6-phosphate + H+ | cytosol | 2.7.1.1, 2.7.1.4 | WP_001246644.1 or IE1_RS24000 | -
UTP:D-Tagatose 6-phosphate 1-phosphotransferase | D-Tagatose 6-phosphate + UTP ⇌ H+ + D-Tagatose 1,6-biphosphate + UDP | cytosol | - | IE1_RS00305 or IE1_RS00310 or WP_000148218.1 | -

Genes: IE1_RS24480, WP_001132861.1, WP_000760011.1, IE1_RS22570, IE1_RS01165, IE1_RS07265, IE1_RS12270, IE1_RS09215, WP_000640835.1, WP_001246644.1, IE1_RS24000, IE1_RS00305, IE1_RS00310, WP_000148218.1, IE1_RS06435, IE1_RS13130, WP_000138689.1, IE1_RS27880, IE1_RS16125, WP_000726549.1, WP_000414846.1, IE1_RS08795, IE1_RS26805, IE1_RS17085, IE1_RS14315, IE1_RS23940, IE1_RS26120, WP_000869582.1, IE1_RS21035, WP_000103658.1, IE1_RS03270

Subsystem: Fructose and mannose metabolism